Cardiolipin Biosynthesis CL(i-13:0/i-13:0/a-25:0/a-13:0) (SMP0057297, PW058218)

Organism: Homo sapiens
Category: Disease

Summary:
Cardiolipin (CL) is an important component of the inner mitochondrial membrane where it constitutes about 20% of the total lipid composition. It is essential for the optimal function of numerous enzymes that are involved in mitochondrial energy metabolism. (Wikipedia) Cardiolipin biosynthesis occurs mainly in the mitochondria, but there also exists an alternative synthesis route for CDP-diacylglycerol that takes place in the endoplasmic reticulum. This second route may supplement this pathway. All membrane-localized enzymes are coloured dark green in the image. First, dihydroxyacetone phosphate (or glycerone phosphate) from glycolysis is used by the cytosolic enzyme glycerol-3-phosphate dehydrogenase [NAD(+)] to synthesize sn-glycerol 3-phosphate. Second, the mitochondrial outer membrane enzyme glycerol-3-phosphate acyltransferase esterifies an acyl-group to the sn-1 position of sn-glycerol 3-phosphate to form 1-acyl-sn-glycerol 3-phosphate (lysophosphatidic acid or LPA). Third, the enzyme 1-acyl-sn-glycerol-3-phosphate acyltransferase converts LPA into phosphatidic acid (PA or 1,2-diacyl-sn-glycerol 3-phosphate) by esterifying an acyl-group to the sn-2 position of the glycerol backbone. PA is then transferred to the inner mitochondrial membrane to continue cardiolipin synthesis. Fourth, magnesium-dependent phosphatidate cytidylyltransferase catalyzes the conversion of PA into CDP-diacylglycerol. Fifth, CDP-diacylglycerol--glycerol-3-phosphate 3-phosphatidyltransferase synthesizes phosphatidylglycerophosphate (PGP). Sixth, phosphatidylglycerophosphatase and protein-tyrosine phosphatase dephosphorylates PGP to form phosphatidylglycerol (PG). Last, cardiolipin synthase catalyzes the synthesis of cardiolipin by transferring a phosphatidyl group from a second CDP-diacylglycerol to PG. It requires a divalent metal cation cofactor. Newly synthesized cardiolipins undergo remodeling, a process carried out by the enzyme tafazzin. A mutated tafazzin gene disrupts this post-synthetic remodeling and causes Barth syndrome (BTHS), an X-linked human disease (PMID: 16973164). BTHS patients seem to lack acyl specificity and consequently, many potential cardiolipin species can exist (PMID: 16226238).

Reactions and transport:
1. NADH + Dihydroxyacetone phosphate + Hydrogen Ion => NAD + Glycerol 3-phosphate; catalysed by Glycerol-3-phosphate dehydrogenase [NAD(+)], cytoplasmic (GPD1)
2. Isotridecanoyl-CoA + Glycerol 3-phosphate => Coenzyme A + LPA(i-13:0/0:0); catalysed by Glycerol-3-phosphate acyltransferase 1, mitochondrial (GPAM)
3. LPA(i-13:0/0:0) + Isotridecanoyl-CoA => Coenzyme A + PA(i-13:0/i-13:0); catalysed by 1-acyl-sn-glycerol-3-phosphate acyltransferase epsilon (AGPAT5)
4. Cytidine triphosphate + PA(i-13:0/i-13:0) => CDP-DG(i-13:0/i-13:0) + Pyrophosphate; catalysed by Phosphatidate cytidylyltransferase 2 (CDS2); EC 2.7.7.41
5. CDP-DG(i-13:0/i-13:0) + Glycerol 3-phosphate => Cytidine monophosphate + PGP(i-13:0/i-13:0); catalysed by CDP-diacylglycerol--glycerol-3-phosphate 3-phosphatidyltransferase, mitochondrial (PGS1); EC 2.7.8.5
6. Water + PGP(i-13:0/i-13:0) => Phosphate + PG(i-13:0/i-13:0); catalysed by Phosphatidylglycerophosphatase and protein-tyrosine phosphatase 1 (PTPMT1)
7. CDP-DG(a-25:0/a-13:0) + PG(i-13:0/i-13:0) => Cytidine monophosphate + CL(i-13:0/i-13:0/a-25:0/a-13:0); catalysed by Cardiolipin synthase (CRLS1)

Linked pathways:
Glycolysis via Dihydroxyacetone phosphate

Proteins:
Phosphatidate cytidylyltransferase 2 (CDS2, O95674); Cardiolipin synthase (CRLS1, Q9UJA2); CDP-diacylglycerol--glycerol-3-phosphate 3-phosphatidyltransferase, mitochondrial (PGS1, Q32NB8); Glycerol-3-phosphate acyltransferase 1, mitochondrial (GPAM, Q9HCL2); Glycerol-3-phosphate dehydrogenase [NAD(+)], cytoplasmic (GPD1, P21695); Phosphatidylglycerophosphatase and protein-tyrosine phosphatase 1 (PTPMT1, Q8WUK0); 1-acyl-sn-glycerol-3-phosphate acyltransferase epsilon (AGPAT5, Q9NUQ2)

Metabolites:
CDP-DG(a-25:0/a-13:0); CDP-DG(i-13:0/i-13:0); CL(i-13:0/i-13:0/a-25:0/a-13:0); Coenzyme A; Cytidine monophosphate; Cytidine triphosphate; Dihydroxyacetone phosphate; Glycerol 3-phosphate; Hydrogen Ion; Isotridecanoyl-CoA; LPA(i-13:0/0:0); NAD; NADH; PA(i-13:0/i-13:0); PG(i-13:0/i-13:0); PGP(i-13:0/i-13:0); Phosphate; Pyrophosphate; Water

References:
PMID 16678169, PMID 21173190, PMID 22409430, PMID 18238778, PMID 16460752, PMID 24549054, PMID 7772607, PMID 14702039, PMID 17974005